One subsystem of EMBL GEMs Brevibacterium ravenspurgense 5401308 CCUG 53855, a genome-scale metabolic model of Brevibacterium ravenspurgense 5401308 CCUG 53855: 3 reactions and 3 genes.
The model file names no subsystems; reactions are grouped by the subsystem or pathway that their identifiers have in BiGG, VMH, KEGG or MetaCyc, so a group may be only a fragment of its pathway.

reaction | equation | compartment | EC | gene rule | PMID
Glycerate kinase | ATP + (R)-Glycerate => 3-Phospho-D-glycerate + ADP + H+ | cytosol | 2.7.1.31 | WP_019174340.1 | -
Glycolate dehydrogenase (NAD) | Glyoxylate + H+ + NADH => Glycolate + NAD+ | cytosol | 1.1.1.79 | WP_019174191.1 or WP_019174742.1 | -
Glycolate dehydrogenase (NADP) | Glyoxylate + H+ + NADPH => Glycolate + NADP+ | cytosol | 1.1.1.79 | WP_019174191.1 or WP_019174742.1 | -

Genes: WP_019174340.1, WP_019174191.1, WP_019174742.1

Subsystem: Glyoxylate Metabolism